Cardiolipin Biosynthesis CL(i-13:0/i-16:0/i-12:0/a-25:0) (SMP0058300, PW059225)

Organism: Homo sapiens
Category: Disease

Summary:
Cardiolipin (CL) is an important component of the inner mitochondrial membrane where it constitutes about 20% of the total lipid composition. It is essential for the optimal function of numerous enzymes that are involved in mitochondrial energy metabolism. (Wikipedia) Cardiolipin biosynthesis occurs mainly in the mitochondria, but there also exists an alternative synthesis route for CDP-diacylglycerol that takes place in the endoplasmic reticulum. This second route may supplement this pathway. All membrane-localized enzymes are coloured dark green in the image. First, dihydroxyacetone phosphate (or glycerone phosphate) from glycolysis is used by the cytosolic enzyme glycerol-3-phosphate dehydrogenase [NAD(+)] to synthesize sn-glycerol 3-phosphate. Second, the mitochondrial outer membrane enzyme glycerol-3-phosphate acyltransferase esterifies an acyl-group to the sn-1 position of sn-glycerol 3-phosphate to form 1-acyl-sn-glycerol 3-phosphate (lysophosphatidic acid or LPA). Third, the enzyme 1-acyl-sn-glycerol-3-phosphate acyltransferase converts LPA into phosphatidic acid (PA or 1,2-diacyl-sn-glycerol 3-phosphate) by esterifying an acyl-group to the sn-2 position of the glycerol backbone. PA is then transferred to the inner mitochondrial membrane to continue cardiolipin synthesis. Fourth, magnesium-dependent phosphatidate cytidylyltransferase catalyzes the conversion of PA into CDP-diacylglycerol. Fifth, CDP-diacylglycerol--glycerol-3-phosphate 3-phosphatidyltransferase synthesizes phosphatidylglycerophosphate (PGP). Sixth, phosphatidylglycerophosphatase and protein-tyrosine phosphatase dephosphorylates PGP to form phosphatidylglycerol (PG). Last, cardiolipin synthase catalyzes the synthesis of cardiolipin by transferring a phosphatidyl group from a second CDP-diacylglycerol to PG. It requires a divalent metal cation cofactor. Newly synthesized cardiolipins undergo remodeling, a process carried out by the enzyme tafazzin. A mutated tafazzin gene disrupts this post-synthetic remodeling and causes Barth syndrome (BTHS), an X-linked human disease (PMID: 16973164). BTHS patients seem to lack acyl specificity and consequently, many potential cardiolipin species can exist (PMID: 16226238).

Steps:
1. NADH + Dihydroxyacetone phosphate + Hydrogen Ion => NAD + Glycerol 3-phosphate; catalyst: Glycerol-3-phosphate dehydrogenase [NAD(+)], cytoplasmic (GPD1)
2. Isotridecanoyl-CoA + Glycerol 3-phosphate => Coenzyme A + LPA(i-13:0/0:0); catalyst: Glycerol-3-phosphate acyltransferase 1, mitochondrial (GPAM)
3. LPA(i-13:0/0:0) + Isohexadecanoyl-CoA => Coenzyme A + PA(i-13:0/i-16:0); catalyst: 1-acyl-sn-glycerol-3-phosphate acyltransferase epsilon (AGPAT5)
4. PA(i-13:0/i-16:0) + Cytidine triphosphate => CDP-DG(i-13:0/i-16:0) + Pyrophosphate; catalyst: Phosphatidate cytidylyltransferase 2 (CDS2); EC 2.7.7.41
5. CDP-DG(i-13:0/i-16:0) + Glycerol 3-phosphate => Cytidine monophosphate + PGP(i-13:0/i-16:0); catalyst: CDP-diacylglycerol--glycerol-3-phosphate 3-phosphatidyltransferase, mitochondrial (PGS1); EC 2.7.8.5
6. Water + PGP(i-13:0/i-16:0) => PG(i-13:0/i-16:0) + Phosphate; catalyst: Phosphatidylglycerophosphatase and protein-tyrosine phosphatase 1 (PTPMT1)
7. PG(i-13:0/i-16:0) + CDP-DG(i-12:0/a-25:0) => Cytidine monophosphate + CL(i-13:0/i-16:0/i-12:0/a-25:0); catalyst: Cardiolipin synthase (CRLS1)

Linked pathways:
Glycolysis via Dihydroxyacetone phosphate

Proteins:
Phosphatidate cytidylyltransferase 2 (CDS2, O95674); Cardiolipin synthase (CRLS1, Q9UJA2); CDP-diacylglycerol--glycerol-3-phosphate 3-phosphatidyltransferase, mitochondrial (PGS1, Q32NB8); Glycerol-3-phosphate acyltransferase 1, mitochondrial (GPAM, Q9HCL2); Glycerol-3-phosphate dehydrogenase [NAD(+)], cytoplasmic (GPD1, P21695); Phosphatidylglycerophosphatase and protein-tyrosine phosphatase 1 (PTPMT1, Q8WUK0); 1-acyl-sn-glycerol-3-phosphate acyltransferase epsilon (AGPAT5, Q9NUQ2)

Metabolites:
CDP-DG(i-12:0/a-25:0); CDP-DG(i-13:0/i-16:0); CL(i-13:0/i-16:0/i-12:0/a-25:0); Coenzyme A; Cytidine monophosphate; Cytidine triphosphate; Dihydroxyacetone phosphate; Glycerol 3-phosphate; Hydrogen Ion; Isohexadecanoyl-CoA; Isotridecanoyl-CoA; LPA(i-13:0/0:0); NAD; NADH; PA(i-13:0/i-16:0); PG(i-13:0/i-16:0); PGP(i-13:0/i-16:0); Phosphate; Pyrophosphate; Water

References:
PMID 16678169, PMID 21173190, PMID 22409430, PMID 18238778, PMID 16460752, PMID 24549054, PMID 7772607, PMID 14702039, PMID 17974005